SRR9205885.asm1 (Gibbons-Lab/2021_microbiome_course_data): Redox Metabolism
Organism: an organism or community that the file does not name
7 reactions and 9 genes.
The model file names no subsystems; reactions are grouped by the subsystem or pathway that their identifiers have in BiGG, VMH, KEGG or MetaCyc, so a group may be only a fragment of its pathway.

reaction | equation | compartment | EC | gene rule | PMID
Aldehyde dehydrogenase  formaldehyde  NAD | Formaldehyde + H2O + NAD+ => Formate + 2 H+ + NADH | cytosol | 1.2.1.46 | k141_12_21 or k141_47_238 or (k141_12_20 and k141_12_21) | -
CYTBD2 | 2 H+ [cytosol] + Menaquinol 8 [cytosol] + 0.5 O2 [cytosol] => H2O [cytosol] + 2 H+ [extracellular space] + Menaquinone 8 [cytosol] | several | - | k141_76_335 | -
MYCTR | 2 Mycothiol (reduced) + NADP+ <=> H+ + Mycothiol (oxidized - dimer) + NADPH | cytosol | - | k141_70_3 | -
MYCTR2 | Oxidized glutathione + 2 Mycothiol (reduced) => 2 Reduced glutathione + Mycothiol (oxidized - dimer) | cytosol | - | k141_70_3 | -
Nitronate Monooxygenase | Ethanolamine + Reduced FMN + O2 => Acetaldehyde + FMN C17H19N4O9P + Nitrite + 6 H+ | cytosol | - | k141_5_35 or k141_6_19 | -
CMCBTFL | Carboxymycobactin T (R=8 carbon, final carbon is carboxyl group) [cytosol] + Iron (Fe3+) [extracellular space] => Iron(III) chelated carboxymycobactin T (R=8 carbon, final carbon is carboxyl group) [cytosol] | several | - | k141_54_60 and k141_54_61 | -
CMCBTFU | Iron(III) chelated carboxymycobactin T (R=8 carbon, final carbon is carboxyl group) => Carboxymycobactin T (R=8 carbon, final carbon is carboxyl group) + Iron (Fe3+) + H+ | cytosol | - | k141_54_60 and k141_54_61 | -